Rectum.out.p_ctg.gfa.seq.fa.len.linear.fa.bin.313 (ParkinsonLab/ChickenGIT_modeling): L-aspartate degradation II (aerobic)
Organism: an organism or community that the file does not name
3 reactions and 1 gene.

- ATP + NH3 + L-Glutamate => ADP + Phosphate + H+ + L-Glutamine in the cytosol. L-Glutamate:ammonia ligase (ADP-forming) (EC 6.3.1.2), encoded by Rectum_out_p_ctg_gfa_seq_fa_len_linear_f_112282_111074.
- ATP + NH3 + Undecaprenyl-diphospho-N-acetylmuramoyl-(N-acetylglucosamine)-L-alanyl-D-glutamyl-L-lysyl-D-alanyl-D-alanine => ADP + Phosphate + H+ + Undecaprenyl-diphospho-N-acetylmuramoyl-(N-acetylglucosamine)-L-alanyl-D-glutaminyl-L-lysyl-D-alanyl-D-alanine in the cytosol. glutamine synthetase, putative (EC 6.3.1.2), encoded by Rectum_out_p_ctg_gfa_seq_fa_len_linear_f_112282_111074.
- ATP + NH3 + Undecaprenyl-diphospho-N-acetylmuramoyl--N-acetylglucosamine-L-ala-D-glu-meso-2-6-diaminopimeloyl-D-ala-D-ala => ADP + Phosphate + H+ + Undecaprenyl-diphospho-N-acetylmuramoyl-(N-acetylglucosamine)-L-alanyl-D-glutaminyl-meso-2,6-diaminopimeloyl-D-alanyl-D-alanine in the cytosol. glutamine synthetase, putative (EC 6.3.1.2), encoded by Rectum_out_p_ctg_gfa_seq_fa_len_linear_f_112282_111074.